AGORA 1.03 Streptococcus thoraltensis DSM 12221: Lysine metabolism
Organism: Streptococcus thoraltensis DSM 12221
8 reactions and 5 genes.

1. Lysine biosynthesis AAA pathway 2/AcetylCoA to Lysine
   N2-Acetyl-L-aminoadipyl-delta-phosphate + NADPH -> N2-Acetyl-L-aminoadipate semialdehyde + NADP+ + phosphate  (cytosol)
   Genes: g.29709.CDS.117

2. N-acetyl-L,L-diaminopimelate deacetylase irreversible
   H2O + N6-Acetyl-LL-2,6-diaminoheptanedioate -> LL-2,6-Diaminoheptanedioate + acetate  (cytosol)
   Genes: g.29709.CDS.237 or g.29709.CDS.1055

3. diaminopimelate epimerase, EC 5.1.1.7
   LL-2,6-Diaminoheptanedioate <-> meso-2,6-Diaminoheptanedioate  (cytosol)

4. diaminopimelate decarboxylase, EC 4.1.1.20
   meso-2,6-Diaminoheptanedioate + H+ -> CO2 + L-lysinium(1+)  (cytosol)
   Genes: g.29709.CDS.2036

5. Dihydrodipicolinate reductase (NADPH), reversible
   2,3-Dihydrodipicolinate + H+ + NADPH <-> NADP+ + 2,3,4,5-Tetrahydrodipicolinate  (cytosol)

6. L,L-diaminopimelate aminotransferase (irreversible)
   L-glutamate(1-) + H2O + H+ + 2,3,4,5-Tetrahydrodipicolinate -> LL-2,6-Diaminoheptanedioate + 2-Oxoglutarate  (cytosol)

7. Acetyl-L,L-diaminopimelate aminotransferase
   2-Oxoglutarate + N6-Acetyl-LL-2,6-diaminoheptanedioate <-> N Acetyl L 2 amino 6 oxopimelate + L-glutamate(1-)  (cytosol)
   Genes: g.29709.CDS.2224

8. L-2-Amino-6-oxopimelate conversion to 2,3,4,5-Tetrahydrodipicolinate (spontaneous)
   L-2-Amino-6-oxopimelate -> H2O + H+ + 2,3,4,5-Tetrahydrodipicolinate  (cytosol)
   Genes: unknown gene

Genes: g.29709.CDS.117, g.29709.CDS.2224, g.29709.CDS.237, g.29709.CDS.1055, g.29709.CDS.2036